Pathway: Biosynthesis of amino acids - Spiribacter salinus
KEGG pathway ssal01230
Organism: Spiribacter salinus (Prokaryotes > Bacteria > other Gammaproteobacteria > Spiribacter)
Genes are placed on KEGG's reference pathway by orthology. The organism may not use every step.
Class: Pathway map

[Valine/isoleucine biosynthesis, pyruvate => valine / 2-oxobutanoate => isoleucine (module M00019, complete in this genome)]
1. Pyruvate => (S)-2-Acetolactate. (S)-2-Acetolactate + CO2 <=> 2 Pyruvate (R00226, EC 2.2.1.6). Catalysed by acetolactate synthase I/II/III large subunit: SPISAL_06330; acetolactate synthase I/III small subunit: SPISAL_02585.
2. (S)-2-Acetolactate <=> 3-Hydroxy-3-methyl-2-oxobutanoic acid (R05071, EC 1.1.1.86). Catalysed by ketol-acid reductoisomerase: SPISAL_02590.
3. 3-Hydroxy-3-methyl-2-oxobutanoic acid => (R)-2,3-Dihydroxy-3-methylbutanoate. (R)-2,3-Dihydroxy-3-methylbutanoate + NADP+ <=> 3-Hydroxy-3-methyl-2-oxobutanoic acid + NADPH + H+ (R04440, EC 1.1.1.86). Catalysed by ketol-acid reductoisomerase: SPISAL_02590.
- Alternative to steps 2-3: (S)-2-Acetolactate => (R)-2,3-Dihydroxy-3-methylbutanoate. (R)-2,3-Dihydroxy-3-methylbutanoate + NADP+ <=> (S)-2-Acetolactate + NADPH + H+ (R04439, EC 1.1.1.86). Catalysed by ketol-acid reductoisomerase: SPISAL_02590.
4. (R)-2,3-Dihydroxy-3-methylbutanoate => 3-Methyl-2-oxobutanoic acid. (R)-2,3-Dihydroxy-3-methylbutanoate <=> 3-Methyl-2-oxobutanoic acid + H2O (R04441, EC 4.2.1.9). Catalysed by dihydroxy-acid dehydratase: SPISAL_01570.
5. 3-Methyl-2-oxobutanoic acid <=> L-Valine. L-Valine + 2-Oxoglutarate <=> 3-Methyl-2-oxobutanoic acid + L-Glutamate (R01214, EC 2.6.1.42). Catalysed by branched-chain amino acid aminotransferase: SPISAL_00645.
6. New starting compound: 2-Oxobutanoate => (S)-2-Aceto-2-hydroxybutanoate. Pyruvate + 2-Oxobutanoate <=> (S)-2-Aceto-2-hydroxybutanoate + CO2 (R08648, EC 2.2.1.6). Catalysed by acetolactate synthase I/II/III large subunit: SPISAL_06330; acetolactate synthase I/III small subunit: SPISAL_02585.
7. (S)-2-Aceto-2-hydroxybutanoate <=> (R)-3-Hydroxy-3-methyl-2-oxopentanoate (R05069, EC 1.1.1.86). Catalysed by ketol-acid reductoisomerase: SPISAL_02590.
8. (R)-3-Hydroxy-3-methyl-2-oxopentanoate => (R)-2,3-Dihydroxy-3-methylpentanoate. (R)-2,3-Dihydroxy-3-methylpentanoate + NADP+ <=> (R)-3-Hydroxy-3-methyl-2-oxopentanoate + NADPH + H+ (R05068, EC 1.1.1.86). Catalysed by ketol-acid reductoisomerase: SPISAL_02590.
9. (R)-2,3-Dihydroxy-3-methylpentanoate => (S)-3-Methyl-2-oxopentanoic acid. (R)-2,3-Dihydroxy-3-methylpentanoate <=> (S)-3-Methyl-2-oxopentanoic acid + H2O (R05070, EC 4.2.1.9). Catalysed by dihydroxy-acid dehydratase: SPISAL_01570.
10. (S)-3-Methyl-2-oxopentanoic acid <=> L-Isoleucine. L-Isoleucine + 2-Oxoglutarate <=> (S)-3-Methyl-2-oxopentanoic acid + L-Glutamate (R02199, EC 2.6.1.42). Catalysed by branched-chain amino acid aminotransferase: SPISAL_00645.

[Lysine biosynthesis, succinyl-DAP pathway, aspartate => lysine (module M00016, complete in this genome)]
1. L-Aspartate => 4-Phospho-L-aspartate. ATP + L-Aspartate <=> ADP + 4-Phospho-L-aspartate (R00480, EC 2.7.2.4). Catalysed by aspartate kinase: SPISAL_03780.
2. 4-Phospho-L-aspartate => L-Aspartate 4-semialdehyde. L-Aspartate 4-semialdehyde + Orthophosphate + NADP+ <=> 4-Phospho-L-aspartate + NADPH + H+ (R02291, EC 1.2.1.11). Catalysed by aspartate-semialdehyde dehydrogenase: SPISAL_06470.
3. L-Aspartate 4-semialdehyde => (2S,4S)-4-Hydroxy-2,3,4,5-tetrahydrodipicolinate. L-Aspartate 4-semialdehyde + Pyruvate <=> (2S,4S)-4-Hydroxy-2,3,4,5-tetrahydrodipicolinate + H2O (R10147, EC 4.3.3.7). Catalysed by 4-hydroxy-tetrahydrodipicolinate synthase: SPISAL_02185.
4. (2S,4S)-4-Hydroxy-2,3,4,5-tetrahydrodipicolinate => 2,3,4,5-Tetrahydrodipicolinate. 2,3,4,5-Tetrahydrodipicolinate + NAD+ + H2O <=> (2S,4S)-4-Hydroxy-2,3,4,5-tetrahydrodipicolinate + NADH + H+ (R04198, EC 1.17.1.8). Catalysed by 4-hydroxy-tetrahydrodipicolinate reductase: SPISAL_04535. Alternatively: 2,3,4,5-Tetrahydrodipicolinate + NADP+ + H2O <=> (2S,4S)-4-Hydroxy-2,3,4,5-tetrahydrodipicolinate + NADPH + H+ (R04199, EC 1.17.1.8). Catalysed by 4-hydroxy-tetrahydrodipicolinate reductase: SPISAL_04535.
5. 2,3,4,5-Tetrahydrodipicolinate => N-Succinyl-2-L-amino-6-oxoheptanedioate. Succinyl-CoA + 2,3,4,5-Tetrahydrodipicolinate + H2O <=> CoA + N-Succinyl-2-L-amino-6-oxoheptanedioate (R04365, EC 2.3.1.117). Catalysed by 2,3,4,5-tetrahydropyridine-2,6-dicarboxylate N-succinyltransferase: SPISAL_04520.
6. N-Succinyl-2-L-amino-6-oxoheptanedioate => N-Succinyl-LL-2,6-diaminoheptanedioate. N-Succinyl-LL-2,6-diaminoheptanedioate + 2-Oxoglutarate <=> N-Succinyl-2-L-amino-6-oxoheptanedioate + L-Glutamate (R04475, EC 2.6.1.17). Catalysed by acetylornithine/N-succinyldiaminopimelate aminotransferase: SPISAL_06590; N-succinyldiaminopimelate aminotransferase: SPISAL_04515.
7. N-Succinyl-LL-2,6-diaminoheptanedioate => LL-2,6-Diaminoheptanedioate. N-Succinyl-LL-2,6-diaminoheptanedioate + H2O <=> Succinate + LL-2,6-Diaminoheptanedioate (R02734, EC 3.5.1.18). Catalysed by succinyl-diaminopimelate desuccinylase: SPISAL_04525.
8. LL-2,6-Diaminoheptanedioate <=> meso-2,6-Diaminoheptanedioate (R02735, EC 5.1.1.7). Catalysed by diaminopimelate epimerase: SPISAL_00130.
9. meso-2,6-Diaminoheptanedioate => L-Lysine. meso-2,6-Diaminoheptanedioate <=> L-Lysine + CO2 (R00451, EC 4.1.1.20). Catalysed by diaminopimelate decarboxylase: SPISAL_00135.

[Shikimate pathway, phosphoenolpyruvate + erythrose-4P => chorismate (module M00022, complete in this genome)]
1. Phosphoenolpyruvate + D-Erythrose 4-phosphate => 2-Dehydro-3-deoxy-D-arabino-heptonate 7-phosphate. Phosphoenolpyruvate + D-Erythrose 4-phosphate + H2O <=> 2-Dehydro-3-deoxy-D-arabino-heptonate 7-phosphate + Orthophosphate (R01826, EC 2.5.1.54). Catalysed by 3-deoxy-7-phosphoheptulonate synthase: SPISAL_07085.
2. 2-Dehydro-3-deoxy-D-arabino-heptonate 7-phosphate => 3-Dehydroquinate. 2-Dehydro-3-deoxy-D-arabino-heptonate 7-phosphate <=> 3-Dehydroquinate + Orthophosphate (R03083, EC 4.2.3.4). Catalysed by 3-dehydroquinate synthase: SPISAL_01370.
3. 3-Dehydroquinate => 3-Dehydroshikimate. 3-Dehydroquinate <=> 3-Dehydroshikimate + H2O (R03084, EC 4.2.1.10). Catalysed by 3-dehydroquinate dehydratase II: SPISAL_00610.
4. 3-Dehydroshikimate => Shikimate. Shikimate + NADP+ <=> 3-Dehydroshikimate + NADPH + H+ (R02413, EC 1.1.1.25). Catalysed by shikimate dehydrogenase: SPISAL_01335.
5. Shikimate => Shikimate 3-phosphate. ATP + Shikimate <=> ADP + Shikimate 3-phosphate (R02412, EC 2.7.1.71). Catalysed by shikimate kinase: SPISAL_01375, aroK (SPISAL_02505).
6. Shikimate 3-phosphate => 5-O-(1-Carboxyvinyl)-3-phosphoshikimate. Phosphoenolpyruvate + Shikimate 3-phosphate <=> Orthophosphate + 5-O-(1-Carboxyvinyl)-3-phosphoshikimate (R03460, EC 2.5.1.19). Catalysed by 3-phosphoshikimate 1-carboxyvinyltransferase: SPISAL_03375.
7. 5-O-(1-Carboxyvinyl)-3-phosphoshikimate => Chorismate. 5-O-(1-Carboxyvinyl)-3-phosphoshikimate <=> Chorismate + Orthophosphate (R01714, EC 4.2.3.5). Catalysed by chorismate synthase: SPISAL_06495.

[Histidine biosynthesis, PRPP => histidine (module M00026, complete in this genome)]
1. 5-Phospho-alpha-D-ribose 1-diphosphate => 1-(5-Phospho-D-ribosyl)-ATP. 1-(5-Phospho-D-ribosyl)-ATP + Diphosphate <=> ATP + 5-Phospho-alpha-D-ribose 1-diphosphate (R01071, EC 2.4.2.17). Catalysed by ATP phosphoribosyltransferase: hisG (SPISAL_06935); ATP phosphoribosyltransferase regulatory subunit: SPISAL_02745.
2. 1-(5-Phospho-D-ribosyl)-ATP => Phosphoribosyl-AMP. 1-(5-Phospho-D-ribosyl)-ATP + H2O <=> Phosphoribosyl-AMP + Diphosphate (R04035, EC 3.6.1.31). Catalysed by phosphoribosyl-ATP pyrophosphohydrolase: hisE (SPISAL_00355).
3. Phosphoribosyl-AMP => 5-(5-Phospho-D-ribosylaminoformimino)-1-(5-phosphoribosyl)-imidazole-4-carboxamide. Phosphoribosyl-AMP + H2O <=> 5-(5-Phospho-D-ribosylaminoformimino)-1-(5-phosphoribosyl)-imidazole-4-carboxamide (R04037, EC 3.5.4.19). Catalysed by phosphoribosyl-AMP cyclohydrolase: SPISAL_00350.
4. 5-(5-Phospho-D-ribosylaminoformimino)-1-(5-phosphoribosyl)-imidazole-4-carboxamide <=> N-(5'-Phospho-D-1'-ribulosylformimino)-5-amino-1-(5''-phospho-D-ribosyl)-4-imidazolecarboxamide (R04640, EC 5.3.1.16). Catalysed by phosphoribosylformimino-5-aminoimidazole carboxamide ribotide isomerase: SPISAL_00340.
5. N-(5'-Phospho-D-1'-ribulosylformimino)-5-amino-1-(5''-phospho-D-ribosyl)-4-imidazolecarboxamide => D-erythro-1-(Imidazol-4-yl)glycerol 3-phosphate. N-(5'-Phospho-D-1'-ribulosylformimino)-5-amino-1-(5''-phospho-D-ribosyl)-4-imidazolecarboxamide + L-Glutamine <=> D-erythro-1-(Imidazol-4-yl)glycerol 3-phosphate + 1-(5'-Phosphoribosyl)-5-amino-4-imidazolecarboxamide + L-Glutamate (R04558, EC 4.3.2.10). Catalysed by imidazole glycerol-phosphate synthase subunit HisF: SPISAL_00345; imidazole glycerol-phosphate synthase subunit HisH: SPISAL_00335.
6. D-erythro-1-(Imidazol-4-yl)glycerol 3-phosphate => 3-(Imidazol-4-yl)-2-oxopropyl phosphate. D-erythro-1-(Imidazol-4-yl)glycerol 3-phosphate <=> 3-(Imidazol-4-yl)-2-oxopropyl phosphate + H2O (R03457, EC 4.2.1.19). Catalysed by imidazoleglycerol-phosphate dehydratase: hisB (SPISAL_00330).
7. 3-(Imidazol-4-yl)-2-oxopropyl phosphate => L-Histidinol phosphate. L-Histidinol phosphate + 2-Oxoglutarate <=> 3-(Imidazol-4-yl)-2-oxopropyl phosphate + L-Glutamate (R03243, EC 2.6.1.9). Catalysed by histidinol-phosphate aminotransferase: SPISAL_05765.
8. L-Histidinol phosphate => L-Histidinol. Reaction R03013. No gene is listed for this step.
9. L-Histidinol => L-Histidinal. L-Histidinol + NAD+ <=> L-Histidinal + NADH + H+ (R03012, EC 1.1.1.23). Catalysed by histidinol dehydrogenase: SPISAL_06930.
10. L-Histidinal => L-Histidine. L-Histidinal + H2O + NAD+ <=> L-Histidine + NADH + H+ (R01163, EC 1.1.1.23). Catalysed by histidinol dehydrogenase: SPISAL_06930.

[Tryptophan biosynthesis, chorismate => tryptophan (module M00023, complete in this genome)]
1. Chorismate => Anthranilate. Chorismate + Ammonia <=> Anthranilate + Pyruvate + H2O (R00985, EC 4.1.3.27). Catalysed by anthranilate synthase component I: SPISAL_01745; anthranilate synthase component II: Anthranilate synthase (SPISAL_01750). Alternatively: Chorismate + L-Glutamine <=> Anthranilate + Pyruvate + L-Glutamate (R00986, EC 4.1.3.27). Catalysed by anthranilate synthase component I: SPISAL_01745; anthranilate synthase component II: Anthranilate synthase.
2. Anthranilate => N-(5-Phospho-D-ribosyl)anthranilate. N-(5-Phospho-D-ribosyl)anthranilate + Diphosphate <=> Anthranilate + 5-Phospho-alpha-D-ribose 1-diphosphate (R01073, EC 2.4.2.18). Catalysed by anthranilate phosphoribosyltransferase: SPISAL_01755.
3. N-(5-Phospho-D-ribosyl)anthranilate <=> 1-(2-Carboxyphenylamino)-1-deoxy-D-ribulose 5-phosphate (R03509, EC 5.3.1.24). Catalysed by phosphoribosylanthranilate isomerase: SPISAL_06460.
4. 1-(2-Carboxyphenylamino)-1-deoxy-D-ribulose 5-phosphate => Indoleglycerol phosphate. 1-(2-Carboxyphenylamino)-1-deoxy-D-ribulose 5-phosphate <=> Indoleglycerol phosphate + CO2 + H2O (R03508, EC 4.1.1.48). Catalysed by indole-3-glycerol phosphate synthase: SPISAL_01760.
5. Indoleglycerol phosphate => L-Tryptophan. L-Serine + Indoleglycerol phosphate <=> L-Tryptophan + D-Glyceraldehyde 3-phosphate + H2O (R02722, EC 4.2.1.20). Catalysed by tryptophan synthase alpha chain: SPISAL_06450; tryptophan synthase beta chain: SPISAL_06455; tryptophan synthase beta chain: SPISAL_05685.

[Glycolysis, core module involving three-carbon compounds (module M00002, complete in this genome)]
1. Glycerone phosphate <=> D-Glyceraldehyde 3-phosphate. D-Glyceraldehyde 3-phosphate <=> Glycerone phosphate (R01015, EC 5.3.1.1). Catalysed by triosephosphate isomerase (TIM): SPISAL_03085.
2. D-Glyceraldehyde 3-phosphate <=> 3-Phospho-D-glyceroyl phosphate. D-Glyceraldehyde 3-phosphate + Orthophosphate + NAD+ <=> 3-Phospho-D-glyceroyl phosphate + NADH + H+ (R01061, EC 1.2.1.12). Catalysed by glyceraldehyde 3-phosphate dehydrogenase (phosphorylating): SPISAL_01670.
3. 3-Phospho-D-glyceroyl phosphate <=> 3-Phospho-D-glycerate. ATP + 3-Phospho-D-glycerate <=> ADP + 3-Phospho-D-glyceroyl phosphate (R01512, EC 2.7.2.3). Catalysed by phosphoglycerate kinase: SPISAL_01675.
4. 3-Phospho-D-glycerate <=> 2-Phospho-D-glycerate. 2-Phospho-D-glycerate <=> 3-Phospho-D-glycerate (R01518, EC 5.4.2.11). Catalysed by 2,3-bisphosphoglycerate-dependent phosphoglycerate mutase: SPISAL_04205.
5. 2-Phospho-D-glycerate <=> Phosphoenolpyruvate. 2-Phospho-D-glycerate <=> Phosphoenolpyruvate + H2O (R00658, EC 4.2.1.11). Catalysed by enolase 1/2/3: eno (SPISAL_04400).
6. Phosphoenolpyruvate => Pyruvate. ATP + Pyruvate <=> ADP + Phosphoenolpyruvate (R00200, EC 2.7.1.40). Catalysed by pyruvate kinase: SPISAL_01680.

[Threonine biosynthesis, aspartate => homoserine => threonine (module M00018, complete in this genome)]
1. L-Aspartate => 4-Phospho-L-aspartate. Reaction R00480 (SPISAL_03780), as in step 1 of module M00016.
2. 4-Phospho-L-aspartate => L-Aspartate 4-semialdehyde. Reaction R02291 (SPISAL_06470), as in step 2 of module M00016.
3. L-Aspartate 4-semialdehyde => L-Homoserine. L-Homoserine + NAD+ <=> L-Aspartate 4-semialdehyde + NADH + H+ (R01773, EC 1.1.1.3). Catalysed by homoserine dehydrogenase: SPISAL_04340. Alternatively: L-Homoserine + NADP+ <=> L-Aspartate 4-semialdehyde + NADPH + H+ (R01775, EC 1.1.1.3). Catalysed by homoserine dehydrogenase: SPISAL_04340.
4. L-Homoserine => O-Phospho-L-homoserine. ATP + L-Homoserine <=> ADP + O-Phospho-L-homoserine (R01771, EC 2.7.1.39). Catalysed by phosphoserine / homoserine phosphotransferase: thrH (SPISAL_05585).
5. O-Phospho-L-homoserine => L-Threonine. O-Phospho-L-homoserine + H2O <=> L-Threonine + Orthophosphate (R01466, EC 4.2.3.1). Catalysed by threonine synthase: SPISAL_04335.

[Ornithine biosynthesis, glutamate => ornithine (module M00028, complete in this genome)]
1. L-Glutamate => N-Acetyl-L-glutamate. Acetyl-CoA + L-Glutamate <=> CoA + N-Acetyl-L-glutamate (R00259, EC 2.3.1.1). Catalysed by glutamate N-acetyltransferase / amino-acid N-acetyltransferase: SPISAL_06780; amino-acid N-acetyltransferase: SPISAL_08190.
2. N-Acetyl-L-glutamate => N-Acetyl-L-glutamate 5-phosphate. ATP + N-Acetyl-L-glutamate <=> ADP + N-Acetyl-L-glutamate 5-phosphate (R02649, EC 2.7.2.8). Catalysed by acetylglutamate kinase: SPISAL_01040.
3. N-Acetyl-L-glutamate 5-phosphate => N-Acetyl-L-glutamate 5-semialdehyde. N-Acetyl-L-glutamate 5-semialdehyde + Orthophosphate + NADP+ <=> N-Acetyl-L-glutamate 5-phosphate + NADPH + H+ (R03443, EC 1.2.1.38). Catalysed by N-acetyl-gamma-glutamyl-phosphate reductase: SPISAL_07685.
4. N-Acetyl-L-glutamate 5-semialdehyde => N-Acetylornithine. N-Acetylornithine + 2-Oxoglutarate <=> N-Acetyl-L-glutamate 5-semialdehyde + L-Glutamate (R02283, EC 2.6.1.11). Catalysed by acetylornithine/N-succinyldiaminopimelate aminotransferase: SPISAL_06590.
5. N-Acetylornithine => L-Ornithine. N-Acetylornithine + L-Glutamate <=> L-Ornithine + N-Acetyl-L-glutamate (R02282, EC 2.3.1.35). Catalysed by glutamate N-acetyltransferase / amino-acid N-acetyltransferase: SPISAL_06780.

[Pentose phosphate pathway, non-oxidative phase, fructose-6P => ribose-5P (module M00007, complete in this genome)]
1. D-Fructose 6-phosphate + D-Glyceraldehyde 3-phosphate <=> D-Erythrose 4-phosphate + D-Xylulose 5-phosphate (R01067, EC 2.2.1.1). Catalysed by transketolase: SPISAL_01665.
2. D-Erythrose 4-phosphate + D-Fructose 6-phosphate <=> Sedoheptulose 7-phosphate + D-Glyceraldehyde 3-phosphate. Sedoheptulose 7-phosphate + D-Glyceraldehyde 3-phosphate <=> D-Erythrose 4-phosphate + D-Fructose 6-phosphate (R08575, EC 2.2.1.2). Catalysed by transaldolase: SPISAL_03790.
3. Sedoheptulose 7-phosphate + D-Glyceraldehyde 3-phosphate <=> D-Ribose 5-phosphate + D-Xylulose 5-phosphate (R01641, EC 2.2.1.1). Catalysed by transketolase: SPISAL_01665.
4. D-Xylulose 5-phosphate <=> D-Ribulose 5-phosphate. D-Ribulose 5-phosphate <=> D-Xylulose 5-phosphate (R01529, EC 5.1.3.1). Catalysed by ribulose-phosphate 3-epimerase: SPISAL_01735.
5. D-Ribulose 5-phosphate <=> D-Ribose 5-phosphate. D-Ribose 5-phosphate <=> D-Ribulose 5-phosphate (R01056, EC 5.3.1.6). Catalysed by ribose 5-phosphate isomerase A: SPISAL_08090.

[Serine biosynthesis, glycerate-3P => serine (module M00020, complete in this genome)]
1. 3-Phospho-D-glycerate <=> 3-Phosphonooxypyruvate. 3-Phospho-D-glycerate + NAD+ <=> 3-Phosphonooxypyruvate + NADH + H+ (R01513, EC 1.1.1.95). Catalysed by D-3-phosphoglycerate dehydrogenase / 2-oxoglutarate reductase: SPISAL_03360.
2. 3-Phosphonooxypyruvate <=> O-Phospho-L-serine. O-Phospho-L-serine + 2-Oxoglutarate <=> 3-Phosphonooxypyruvate + L-Glutamate (R04173, EC 2.6.1.52). Catalysed by phosphoserine aminotransferase: SPISAL_03355.
3. O-Phospho-L-serine => L-Serine. O-Phospho-L-serine + H2O <=> L-Serine + Orthophosphate (R00582, EC 3.1.3.3). Catalysed by phosphoserine phosphatase: SPISAL_06340; phosphoserine / homoserine phosphotransferase: thrH.

[Citrate cycle, first carbon oxidation, oxaloacetate => 2-oxoglutarate (module M00010, complete in this genome)]
1. Oxaloacetate + Acetyl-CoA => Citrate. Citrate + CoA <=> Acetyl-CoA + H2O + Oxaloacetate (R00351, EC 2.3.3.1, 2.3.3.5). Catalysed by citrate synthase: SPISAL_01410; 2-methylcitrate synthase: SPISAL_00390.
2. Citrate => Isocitrate. Citrate <=> cis-Aconitate + H2O (R01325, EC 4.2.1.3). Catalysed by aconitate hydratase: SPISAL_05850. Then: Isocitrate <=> cis-Aconitate + H2O (R01900, EC 4.2.1.3). Catalysed by aconitate hydratase: SPISAL_05850. Alternatively: Citrate <=> Isocitrate (R01324, EC 4.2.1.3). Catalysed by aconitate hydratase: SPISAL_05850.
3. Isocitrate => 2-Oxoglutarate. Isocitrate + NADP+ <=> Oxalosuccinate + NADPH + H+ (R01899, EC 1.1.1.42). Catalysed by isocitrate dehydrogenase: SPISAL_03800. Then: Oxalosuccinate <=> 2-Oxoglutarate + CO2 (R00268, EC 1.1.1.42). Catalysed by isocitrate dehydrogenase: SPISAL_03800. Alternatively: Isocitrate + NADP+ <=> 2-Oxoglutarate + CO2 + NADPH + H+ (R00267, EC 1.1.1.42). Catalysed by isocitrate dehydrogenase: SPISAL_03800.

[Proline biosynthesis, glutamate => proline (module M00015, complete in this genome)]
1. L-Glutamate => L-Glutamyl 5-phosphate. ATP + L-Glutamate <=> ADP + L-Glutamyl 5-phosphate (R00239, EC 2.7.2.11). Catalysed by glutamate 5-kinase: SPISAL_06725.
2. L-Glutamyl 5-phosphate => L-Glutamate 5-semialdehyde. L-Glutamate 5-semialdehyde + Orthophosphate + NADP+ <=> L-Glutamyl 5-phosphate + NADPH + H+ (R03313, EC 1.2.1.41). Catalysed by glutamate-5-semialdehyde dehydrogenase: proA (SPISAL_07245).
3. L-Glutamate 5-semialdehyde => (S)-1-Pyrroline-5-carboxylate. L-Glutamate 5-semialdehyde <=> (S)-1-Pyrroline-5-carboxylate + H2O (R03314). Non-enzymatic.
4. (S)-1-Pyrroline-5-carboxylate => L-Proline. L-Proline + NADP+ <=> (S)-1-Pyrroline-5-carboxylate + NADPH + H+ (R01251, EC 1.5.1.2). Catalysed by pyrroline-5-carboxylate reductase: SPISAL_01605.

[Arginine biosynthesis, ornithine => arginine (module M00844, complete in this genome)]
1. Carbamoyl phosphate + L-Ornithine => L-Citrulline. Carbamoyl phosphate + L-Ornithine <=> Orthophosphate + L-Citrulline (R01398, EC 2.1.3.3). Catalysed by ornithine carbamoyltransferase: SPISAL_06595.
2. L-Citrulline + L-Aspartate => N-(L-Arginino)succinate. ATP + L-Citrulline + L-Aspartate <=> AMP + Diphosphate + N-(L-Arginino)succinate (R01954, EC 6.3.4.5). Catalysed by argininosuccinate synthase: SPISAL_02465.
3. N-(L-Arginino)succinate => L-Arginine + Fumarate. N-(L-Arginino)succinate <=> Fumarate + L-Arginine (R01086, EC 4.3.2.1). Catalysed by argininosuccinate lyase: SPISAL_00150.

[Cysteine biosynthesis, serine => cysteine (module M00021, complete in this genome)]
1. L-Serine => O-Acetyl-L-serine. L-Serine + Acetyl-CoA <=> O-Acetyl-L-serine + CoA (R00586, EC 2.3.1.30). Catalysed by serine O-acetyltransferase: SPISAL_02955.
2. O-Acetyl-L-serine + Hydrogen sulfide => L-Cysteine. O-Acetyl-L-serine + Hydrogen sulfide <=> L-Cysteine + Acetate (R00897, EC 2.5.1.47). Catalysed by cysteine synthase: SPISAL_02840.

[Methionine biosynthesis, aspartate => homoserine => methionine (module M00017, partly present)]
1. L-Aspartate => 4-Phospho-L-aspartate. Reaction R00480 (SPISAL_03780), as in step 1 of module M00016.
2. 4-Phospho-L-aspartate => L-Aspartate 4-semialdehyde. Reaction R02291 (SPISAL_06470), as in step 2 of module M00016.
3. L-Aspartate 4-semialdehyde => L-Homoserine. Reaction R01773 (SPISAL_04340), as in step 3 of module M00018. Alternatively: Reaction R01775 (SPISAL_04340), as in step 3 of module M00018.
4. L-Homoserine => O-Succinyl-L-homoserine. Succinyl-CoA + L-Homoserine <=> CoA + O-Succinyl-L-homoserine (R01777, EC 2.3.1.46). Catalysed by homoserine O-acetyltransferase/O-succinyltransferase: metX (SPISAL_01595).
5. O-Succinyl-L-homoserine => L-Cystathionine. Reaction R03260. No gene is listed for this step.
6. From the product of step 3: L-Homoserine => O-Phospho-L-homoserine. Reaction R01771 (thrH), as in step 4 of module M00018.
7. O-Phospho-L-homoserine => L-Cystathionine. Reaction R13363. No gene is listed for this step.
8. L-Cystathionine => L-Homocysteine. L-Cystathionine + H2O <=> L-Homocysteine + Ammonia + Pyruvate (R01286, EC 4.4.1.13). Catalysed by cysteine-S-conjugate beta-lyase: SPISAL_08320.
9. L-Homocysteine => L-Methionine. Reaction R00946 or R04405. No gene is listed for this step.

[Tyrosine biosynthesis, chorismate => HPP => tyrosine (module M00025, partly present)]
1. Chorismate <=> Prephenate (R01715, EC 5.4.99.5). Catalysed by chorismate mutase / prephenate dehydratase: SPISAL_03365.
2. Prephenate => 3-(4-Hydroxyphenyl)pyruvate. Prephenate + NAD+ <=> 3-(4-Hydroxyphenyl)pyruvate + CO2 + NADH + H+ (R01728, EC 1.3.1.12). Catalysed by prephenate dehydrogenase: SPISAL_03370.
3. 3-(4-Hydroxyphenyl)pyruvate => L-Tyrosine. L-Tyrosine + 2-Oxoglutarate <=> 3-(4-Hydroxyphenyl)pyruvate + L-Glutamate (R00734, EC 2.6.1.1, 2.6.1.9). Catalysed by aspartate aminotransferase: SPISAL_03465; histidinol-phosphate aminotransferase: SPISAL_05765.

[Isoleucine biosynthesis, pyruvate => 2-oxobutanoate (module M00535, partly present)]
1. Pyruvate => (R)-2-Methylmalate. Reaction R07399. No gene is listed for this step.
2. (R)-2-Methylmalate => 2-Methylmaleate. (R)-2-Methylmalate <=> 2-Methylmaleate + H2O (R03896, EC 4.2.1.35). Catalysed by 3-isopropylmalate/(R)-2-methylmalate dehydratase large subunit: SPISAL_06485; 3-isopropylmalate/(R)-2-methylmalate dehydratase small subunit: leuD (SPISAL_06480).
3. 2-Methylmaleate => D-erythro-3-Methylmalate. 2-Methylmaleate + H2O <=> D-erythro-3-Methylmalate (R03898, EC 4.2.1.35). Catalysed by 3-isopropylmalate/(R)-2-methylmalate dehydratase large subunit: SPISAL_06485; 3-isopropylmalate/(R)-2-methylmalate dehydratase small subunit: leuD.
4. D-erythro-3-Methylmalate => 2-Oxobutanoate. 2-Oxobutanoate + CO2 + NADH + H+ <=> D-erythro-3-Methylmalate + NAD+ (R00994, EC 1.1.1.85). Catalysed by 3-isopropylmalate dehydrogenase: SPISAL_06475.

[Further reactions]
- L-Threonine => 2-Oxobutanoate. L-Threonine <=> 2-Oxobutanoate + Ammonia (R00996, EC 4.3.1.19). Catalysed by threonine dehydratase: SPISAL_08085.
- L-Methionine => S-Adenosyl-L-methionine. Orthophosphate + Diphosphate + S-Adenosyl-L-methionine <=> ATP + L-Methionine + H2O (R00177, EC 2.5.1.6). Catalysed by S-adenosylmethionine synthetase: SPISAL_01660.
- D-Fructose 6-phosphate <=> D-Fructose 1,6-bisphosphate. ATP + D-Fructose 6-phosphate <=> ADP + D-Fructose 1,6-bisphosphate (R00756, EC 2.7.1.11). Catalysed by ATP-dependent phosphofructokinase / diphosphate-dependent phosphofructokinase: SPISAL_07775.
- D-Fructose 1,6-bisphosphate <=> D-Glyceraldehyde 3-phosphate. D-Fructose 1,6-bisphosphate <=> Glycerone phosphate + D-Glyceraldehyde 3-phosphate (R01068, EC 4.1.2.13). Catalysed by fructose-bisphosphate aldolase, class I: SPISAL_03995.
- Prephenate => Phenylpyruvate. Prephenate <=> Phenylpyruvate + H2O + CO2 (R01373, EC 4.2.1.51). Catalysed by chorismate mutase / prephenate dehydratase: SPISAL_03365.
- Phenylpyruvate => L-Phenylalanine. L-Phenylalanine + 2-Oxoglutarate <=> Phenylpyruvate + L-Glutamate (R00694, EC 2.6.1.1, 2.6.1.9). Catalysed by aspartate aminotransferase: SPISAL_03465; histidinol-phosphate aminotransferase: SPISAL_05765.
- L-Arogenate => L-Phenylalanine. L-Arogenate <=> L-Phenylalanine + H2O + CO2 (R00691, EC 4.2.1.51). Catalysed by chorismate mutase / prephenate dehydratase: SPISAL_03365.
- D-Ribose 5-phosphate => 5-Phospho-alpha-D-ribose 1-diphosphate. ATP + D-Ribose 5-phosphate <=> AMP + 5-Phospho-alpha-D-ribose 1-diphosphate (R01049, EC 2.7.6.1). Catalysed by ribose-phosphate pyrophosphokinase: SPISAL_07050.
- 3-Methyl-2-oxobutanoic acid => alpha-Isopropylmalate. alpha-Isopropylmalate + CoA <=> Acetyl-CoA + 3-Methyl-2-oxobutanoic acid + H2O (R01213, EC 2.3.3.13). Catalysed by 2-isopropylmalate synthase: SPISAL_02600, SPISAL_05945.
- alpha-Isopropylmalate => (2R,3S)-3-Isopropylmalate. (2R,3S)-3-Isopropylmalate <=> alpha-Isopropylmalate (R10170, EC 4.2.1.33). Catalysed by 3-isopropylmalate/(R)-2-methylmalate dehydratase large subunit: SPISAL_06485; 3-isopropylmalate/(R)-2-methylmalate dehydratase small subunit: leuD.
- (2R,3S)-3-Isopropylmalate => 4-Methyl-2-oxopentanoate. (2R,3S)-3-Isopropylmalate + NAD+ <=> 4-Methyl-2-oxopentanoate + CO2 + NADH + H+ (R10052, EC 1.1.1.85). Catalysed by 3-isopropylmalate dehydrogenase: SPISAL_06475.
- L-Aspartate <=> Oxaloacetate. L-Aspartate + 2-Oxoglutarate <=> Oxaloacetate + L-Glutamate (R00355, EC 2.6.1.1). Catalysed by aspartate aminotransferase: SPISAL_03465.
- L-Glutamate => L-Glutamine. ATP + L-Glutamate + Ammonia <=> ADP + Orthophosphate + L-Glutamine (R00253, EC 6.3.1.2). Catalysed by glutamine synthetase: SPISAL_00045.
- L-Glutamine => L-Glutamate. 2 L-Glutamate + NADP+ <=> L-Glutamine + 2-Oxoglutarate + NADPH + H+ (R00114, EC 1.4.1.13). Catalysed by glutamate synthase (NADPH) large chain: gltB (SPISAL_01360); glutamate synthase (NADPH) small chain: gltD (SPISAL_01355).
- Glycine <=> L-Serine. 5,10-Methylenetetrahydrofolate + Glycine + H2O <=> Tetrahydrofolate + L-Serine (R00945, EC 2.1.2.1). Catalysed by glycine hydroxymethyltransferase: glyA (SPISAL_02350).
- L-Serine => Pyruvate. L-Serine <=> Pyruvate + Ammonia (R00220, EC 4.3.1.19). Catalysed by threonine dehydratase: SPISAL_08085.
- (S)-1-Pyrroline-5-carboxylate => L-Proline. L-Proline + NAD+ <=> (S)-1-Pyrroline-5-carboxylate + NADH + H+ (R01248, EC 1.5.1.2). Catalysed by pyrroline-5-carboxylate reductase: SPISAL_01605.
- O-Phospho-L-serine => L-Cysteine. O-Phospho-L-serine + Hydrogen sulfide <=> L-Cysteine + Orthophosphate (R07274, EC 2.5.1.47). Catalysed by cysteine synthase: SPISAL_02840.
- O-Acetyl-L-serine => S-Sulfo-L-cysteine. O-Acetyl-L-serine + Thiosulfate <=> S-Sulfo-L-cysteine + Acetate (R03132, EC 2.5.1.144). Catalysed by S-sulfo-L-cysteine synthase (O-acetyl-L-serine-dependent): SPISAL_03920.
- L-Histidinol => L-Histidine. L-Histidinol + 2 NAD+ + H2O <=> L-Histidine + 2 NADH + 2 H+ (R01158, EC 1.1.1.23). Catalysed by histidinol dehydrogenase: SPISAL_06930.
- L-Leucine <=> 4-Methyl-2-oxopentanoate. L-Leucine + 2-Oxoglutarate <=> 4-Methyl-2-oxopentanoate + L-Glutamate (R01090, EC 2.6.1.42). Catalysed by branched-chain amino acid aminotransferase: SPISAL_00645.

[Modules complete in this genome]
- Valine/isoleucine biosynthesis, pyruvate => valine / 2-oxobutanoate => isoleucine (M00019)
- Serine biosynthesis, glycerate-3P => serine (M00020)
- Cysteine biosynthesis, serine => cysteine (M00021)
- Shikimate pathway, phosphoenolpyruvate + erythrose-4P => chorismate (M00022)
- Tryptophan biosynthesis, chorismate => tryptophan (M00023)
- Histidine biosynthesis, PRPP => histidine (M00026)
- Ornithine biosynthesis, glutamate => ornithine (M00028)
- Citrate cycle, first carbon oxidation, oxaloacetate => 2-oxoglutarate (M00010)
- Glycolysis, core module involving three-carbon compounds (M00002)
- PRPP biosynthesis, ribose-5P => PRPP (M00005)
- Pentose phosphate pathway, non-oxidative phase, fructose-6P => ribose-5P (M00007)
- Proline biosynthesis, glutamate => proline (M00015)
- Lysine biosynthesis, succinyl-DAP pathway, aspartate => lysine (M00016)
- Threonine biosynthesis, aspartate => homoserine => threonine (M00018)
- Isoleucine biosynthesis, threonine => 2-oxobutanoate => isoleucine (M00570)
- Leucine biosynthesis, 2-oxoisovalerate => 2-oxoisocaproate (M00432)
- Arginine biosynthesis, ornithine => arginine (M00844)
